Glycine and Serine Metabolism in an organism or community that the file does not name
Subsystem of SRR9220673.asm1 (Gibbons-Lab/2021_microbiome_course_data), a genome-scale metabolic model of an organism or community that the file does not name. It holds 12 reactions and 16 genes.
The model file names no subsystems; reactions are grouped by the subsystem or pathway that their identifiers have in BiGG, VMH, KEGG or MetaCyc, so a group may be only a fragment of its pathway.

- 4-Hydroxy-L-threonine <=> Glycolaldehyde + Glycine in the cytosol. 4-hydroxy-L-threonine aldolase, no gene assigned.
- L-Serine + 5,6,7,8-Tetrahydrofolate <=> Glycine + H2O + 5,10-Methylenetetrahydrofolate in the cytosol. Glycine hydroxymethyltransferase, reversible (EC 2.1.2.1), encoded by k141_270_27. Rhea 15481, 15482; KEGG R00945; MetaNetX MNXR100142.
- (S)-2-Hydroxyglutarate + NAD+ <=> 2-Oxoglutarate + H+ + NADH in the cytosol. (S)-alpha-hydroxyglutarate dehydrogenase (EC 1.1.1.272, 1.1.1.399), encoded by k141_128_14. MetaNetX MNXR95630.
- ATP + (R)-Glycerate => D-Glycerate 2-phosphate + ADP + H+ in the cytosol. Glycerate kinase (EC 2.7.1.165, 2.7.1.31), encoded by k141_319_5. Rhea 27377, 27378; KEGG R08572; MetaNetX MNXR100329.
- L-Aspartate 4-semialdehyde + H+ + NADH => L-Homoserine + NAD+ in the cytosol. Homoserine dehydrogenase  NADH   irreversible (EC 1.1.1.3), encoded by k141_239_142. Rhea 15757, 15758; KEGG R01773; MetaNetX MNXR100735.
- 3-Phospho-D-glycerate + NAD+ => 3-Phosphohydroxypyruvate + H+ + NADH in the cytosol. Phosphoglycerate dehydrogenase (EC 1.1.1.95), encoded by k141_128_14 or k141_186_57 or k141_322_6 or (k141_128_14 and k141_322_6). Rhea 12641, 12642; KEGG R01513; MetaNetX MNXR102527.
- 3-Phosphohydroxypyruvate + L-Glutamate => 2-Oxoglutarate + O-Phospho-L-serine in the cytosol. Phosphoserine transaminase (EC 2.6.1.52), encoded by k141_128_13. Rhea 14329, 14330; KEGG R04173; MetaNetX MNXR103225.
- H2O + O-Phospho-L-serine => Phosphate + L-Serine in the cytosol. Phosphoserine phosphatase (L-serine) (EC 3.1.3.3), encoded by k141_143_25 or k141_153_85 or k141_8_9. Rhea 21208, 21209; KEGG R00582; MetaNetX MNXR103260.
- L-Serine => Ammonium + Pyruvate in the cytosol. L-serine deaminase (EC 4.3.1.15, 4.3.1.17, 4.3.1.19), encoded by k141_121_24 or k141_141_16 or (k141_141_16 and k141_141_17). Rhea 19169, 19170; KEGG R00220, R00223; MetaNetX MNXR104339.
- H2O + O2 + Sarcosine => Formaldehyde + Glycine + Hydrogen peroxide in the cytosol. Sarcosine oxidase (EC 1.5.3.1), no gene assigned. Rhea 13313, 13314; KEGG R00610; MetaNetX MNXR104272.
- D-Serine => Ammonium + Pyruvate in the cytosol. D-serine deaminase (EC 4.3.1.18), encoded by k141_141_16. Rhea 13977, 13978; KEGG R00221; MetaNetX MNXR104338.
- NAD+ + L-Threonine => L-2-Amino-3-oxobutanoate + H+ + NADH in the cytosol. L-threonine dehydrogenase (EC 1.1.1.103), encoded by k141_148_13 or k141_364_47 or k141_407_20. Rhea 13161, 13162; KEGG R01465; MetaNetX MNXR103402.

Genes: k141_128_14, k141_270_27, k141_319_5, k141_239_142, k141_186_57, k141_322_6, k141_128_13, k141_143_25, k141_153_85, k141_8_9, k141_141_16, k141_121_24, k141_141_17, k141_148_13, k141_364_47, k141_407_20